halo_metacycmodel_100 (Halo-GEM): thiamine salvage II
Organism: an organism that the file does not name
3 reactions and 4 genes.

1. hydroxyethylthiazole kinase (THIAZOLSYN3-RXN), EC 2.7.1.50
   ATP + 5-(2-hydroxyethyl)-4-methylthiazole -> ADP + H+ + 4-methyl-5-(2-phosphooxyethyl)thiazole  (system)
   Genes: TD01GL000221

2. TMP diphosphorylase;thiamine-phosphate diphosphorylase;thiamine monophosphate pyrophosphorylase;thiamine phosphate synthase (THI-P-SYN-RXN), EC 2.5.1.3
   4-amino-2-methyl-5-(diphosphooxymethyl)pyrimidine + H+ + 4-methyl-5-(2-phosphooxyethyl)thiazole -> diphosphate + thiamine phosphate  (system)
   Genes: TD01GL000220 or TD01GL003798

3. thiamine-monophosphate kinase;thiamine monophosphate kinase (THI-P-KIN-RXN), EC 2.7.4.16
   ATP + thiamine phosphate -> ADP + thiamine diphosphate  (system)
   Genes: TD01GL002570

Genes: TD01GL000221, TD01GL000220, TD01GL003798, TD01GL002570